242231.10 (emmamglass/PATHGENN): Pentose phosphate pathway
Organism: Neisseria gonorrhoeae FA 1090
16 reactions and 16 genes.
The model file names no subsystems; reactions are grouped by the subsystem or pathway that their identifiers have in BiGG, VMH, KEGG or MetaCyc, so a group may be only a fragment of its pathway.
Gene identifiers with a prefix, such as salx:SALLE_v1c03860, appear to be sequence matches in KEGG and can belong to other species.

1. Phosphoglucomutase (rxn34262_c), EC 5.4.2.2, 5.4.2.7
   Ribose 1-phosphate <-> alpha-D-Ribose 5-phosphate  (cytosol)
   Genes: salx:SALLE_v1c03860 or ngo:NGO0375

2. Transketolase (rxn34273_c), EC 2.2.1.1
   D-Xylulose5-phosphate + alpha-D-Ribose 5-phosphate <-> Sedoheptulose7-phosphate + Glyceraldehyde3-phosphate  (cytosol)
   Genes: ngo:NGO1028

3. D-Fructose 6-phosphate:D-glyceraldehyde-3-phosphate glycolaldehyde transferase (rxn27536_c), EC 2.2.1.1
   D-Xylulose5-phosphate + D-Erythrose4-phosphate <-> Glyceraldehyde3-phosphate + 6-O-phosphonato-beta-D-fructofuranose  (cytosol)
   Genes: ngo:NGO1028

4. Transaldolase (rxn33318_c), EC 2.2.1.2
   Glyceraldehyde3-phosphate + Sedoheptulose7-phosphate <-> D-fructose-6-phosphate + D-Erythrose4-phosphate  (cytosol)
   Genes: ngo:NGO1610

5. 2-Dehydro-3-Deoxy-D-Gluconate-6-Phosphate D-Glyceraldehyde-3-Phosphate-Lyase (rxn03884_c), EC 4.1.2.-, 4.1.2.14
   2-Keto-3-deoxy-6-phosphogluconate <-> Pyruvate + Glyceraldehyde3-phosphate  (cytosol)
   Genes: ngo:NGO0713

6. ATP:(R)-glycerate 2-phosphotransferase (rxn27876_c), EC 2.7.1.-, 2.7.1.165, 2.7.1.31
   ATP + Glycerate <-> ADP + H+ + 2-Phospho-D-glycerate  (cytosol)
   Genes: nme:NMB1268 or tni:TVNIR_3182

7. 6-phosphoglucose dehydrogenase (rxn38115_c), EC 1.1.1.49
   NADP + beta-D-Glucose 6-phosphate <-> 6-phospho-D-glucono-1-5-lactone + NADPH + H+  (cytosol)
   Genes: ngo:NGO0715

8. 6-Phosphogluconolactonase (rxn19018_c), EC 3.1.1.31
   H2O + 6-phospho-D-glucono-1-5-lactone <-> H+ + 6-Phospho-D-gluconate  (cytosol)
   Genes: ngo:NGO0716

9. 6-Phospho-D-gluconate hydro-lyase(2-dehydro-3-deoxy-6-phospho-D-gluconate-forming) (rxn15296_c), EC 4.2.1.12
   6-Phospho-D-gluconate -> 2-Dehydro-3-deoxy-D-galactonate 6-phosphate + H2O  (cytosol)
   Genes: ngo:NGO0714

10. Phosphogluconate Dehydrogenase (Decarboxylating) (rxn38009_c), EC 1.1.1.351, 1.1.1.44
   NADP + 6-Phospho-D-gluconate <-> NADPH + CO2 + D-Ribulose5-phosphate  (cytosol)
   Genes: ngo:NGO1914

11. Erythrose-4-Phosphate Epimerase (rxn28146_c), EC 5.1.3.1
   D-Ribulose5-phosphate <-> D-Xylulose5-phosphate  (cytosol)
   Genes: ngo:NGO0758

12. 5-phosphoribose isomerase (rxn38284_c), EC 5.3.1.6
   ribose-5-phosphate <-> D-Ribulose5-phosphate  (cytosol)
   Genes: ngo:NGO0970

13. Gluconokinase (rxn34226_c), EC 2.7.1.12
   GLCN + ATP <-> ADP + H+ + 6-Phospho-D-gluconate  (cytosol)
   Genes: ngo:NGO2076

14. Ribokinase (rxn33469_c), EC 2.7.1.15
   D-Ribose + ATP <-> ADP + H+ + ribose-5-phosphate  (cytosol)
   Genes: pmr:PMI1528

15. 5-phosphoribose pyrophosphorylase (rxn38273_c), EC 2.7.6.1
   ATP + ribose-5-phosphate <-> AMP + H+ + PRPP  (cytosol)
   Genes: ngo:NGO0441

16. Deoxyribokinase (rxn01987_c), EC 2.7.1.15
   deoxyribose-5-phosphate + ADP + H+ <-> Thyminose + ATP  (cytosol)
   Genes: pmr:PMI1528